One subsystem of Model Exported from COBRA Toolbox (hongzhonglu/yeast_GEM_multi_omics_analysis), a genome-scale metabolic model of Saccharomyces cerevisiae S288C: 14 reactions.

1. H2O transport, cytoplasm-mitochondrial membrane
   H2O (s_0803) ⇌ H2O (s_3226)  (cytoplasm)

2. carbon dioxide transport, cytoplasm-mitochondrial membrane
   carbon dioxide (s_0456) ⇌ carbon dioxide (s_3129)  (cytoplasm)

3. palmitoleoyl-CoA transport, cytoplasm-mitochondrial membrane
   palmitoleoyl-CoA(4-) (s_2877) ⇌ palmitoleoyl-CoA(4-) (s_3320)  (cytoplasm)

4. oleoyl-CoA transport, cytoplasm-mitochondrial membrane
   oleoyl-CoA (s_1262) ⇌ oleoyl-CoA (s_3322)  (cytoplasm)

5. diglyceride (1-16:0, 2-16:1) transport, mitochondrial membrane-cytoplasm
   diglyceride (1-16:0, 2-16:1) (s_3521) ⇌ diglyceride (1-16:0, 2-16:1) (s_3497)  (cytoplasm)

6. diglyceride (1-16:1, 2-16:1) transport, mitochondrial membrane-cytoplasm
   diglyceride (1-16:1, 2-16:1) (s_3522) ⇌ diglyceride (1-16:1, 2-16:1) (s_3500)  (cytoplasm)

7. diglyceride (1-18:0, 2-16:1) transport, mitochondrial membrane-cytoplasm
   diglyceride (1-18:0, 2-16:1) (s_3523) ⇌ diglyceride (1-18:0, 2-16:1) (s_3502)  (cytoplasm)

8. diglyceride (1-18:1, 2-16:1) transport, mitochondrial membrane-cytoplasm
   diglyceride (1-18:1, 2-16:1) (s_3524) ⇌ diglyceride (1-18:1, 2-16:1) (s_3504)  (cytoplasm)

9. diglyceride (1-16:0, 2-18:1) transport, mitochondrial membrane-cytoplasm
   diglyceride (1-16:0, 2-18:1) (s_3525) ⇌ diglyceride (1-16:0, 2-18:1) (s_3506)  (cytoplasm)

10. diglyceride (1-16:1, 2-18:1) transport, mitochondrial membrane-cytoplasm
   diglyceride (1-16:1, 2-18:1) (s_3526) ⇌ diglyceride (1-16:1, 2-18:1) (s_3508)  (cytoplasm)

11. palmitate transport, mitochondrial membrane-cytoplasm
   palmitate (s_3271) ⇌ palmitate (s_1286)  (cytoplasm)

12. stearate transport, mitochondrial membrane-cytoplasm
   stearate (s_3277) ⇌ stearate (s_1449)  (cytoplasm)

13. phosphatidylglycerol transport
   phosphatidylglycerol backbone (s_3736) → phosphatidylglycerol backbone (s_3737)  (cytoplasm)
   Note: pseudo-reaction part of the SLIMEr formalism (PR #112); units in mg/gDWh

14. cardiolipin transport
   cardiolipin backbone (s_3738) → cardiolipin backbone (s_3739)  (cytoplasm)
   Note: pseudo-reaction part of the SLIMEr formalism (PR #112); units in mg/gDWh

Subsystem: Transport [c, mm]